Cardiolipin Biosynthesis CL(20:2(11Z,14Z)/14:0/20:3(11Z,14Z,17Z)/22:5(4Z,7Z,10Z,13Z,16Z)) (SMP0228955)

Organism: Homo sapiens
Category: Metabolite Pathway / Metabolic

Summary
Cardiolipin (CL) is an important component of the inner mitochondrial membrane where it constitutes about 20% of the total lipid composition. It is essential for the optimal function of numerous enzymes that are involved in mitochondrial energy metabolism (Wikipedia). Cardiolipin biosynthesis occurs mainly in the mitochondria, but there also exists an alternative synthesis route for CDP-diacylglycerol that takes place in the endoplasmic reticulum. This second route may supplement this pathway. All membrane-localized enzymes are coloured dark green in the image. First, dihydroxyacetone phosphate (or glycerone phosphate) from glycolysis is used by the cytosolic enzyme glycerol-3-phosphate dehydrogenase [NAD(+)] to synthesize sn-glycerol 3-phosphate. Second, the mitochondrial outer membrane enzyme glycerol-3-phosphate acyltransferase esterifies an acyl-group to the sn-1 position of sn-glycerol 3-phosphate to form 1-acyl-sn-glycerol 3-phosphate (lysophosphatidic acid or LPA). Third, the enzyme 1-acyl-sn-glycerol-3-phosphate acyltransferase converts LPA into phosphatidic acid (PA or 1,2-diacyl-sn-glycerol 3-phosphate) by esterifying an acyl-group to the sn-2 position of the glycerol backbone. PA is then transferred to the inner mitochondrial membrane to continue cardiolipin synthesis. Fourth, magnesium-dependent phosphatidate cytidylyltransferase catalyzes the conversion of PA into CDP-diacylglycerol. Fifth, CDP-diacylglycerol--glycerol-3-phosphate 3-phosphatidyltransferase synthesizes phosphatidylglycerophosphate (PGP). Sixth, phosphatidylglycerophosphatase and protein-tyrosine phosphatase dephosphorylates PGP to form phosphatidylglycerol (PG). Last, cardiolipin synthase catalyzes the synthesis of cardiolipin by transferring a phosphatidyl group from a second CDP-diacylglycerol to PG. It requires a divalent metal cation cofactor.

Proteins
Glycerol-3-phosphate dehydrogenase [NAD(+)], cytoplasmic (GPD1, P21695); 1-Acyl-sn-glycerol-3-phosphate acyltransferase epsilon (AGPAT5, Q9NUQ2); Phosphatidate cytidylyltransferase 2 (CDS2, O95674); CDP-diacylglycerol--glycerol-3-phosphate 3-phosphatidyltransferase, mitochondrial (PGS1, Q32NB8); Phosphatidylglycerophosphatase and protein-tyrosine phosphatase 1 (PTPMT1, Q8WUK0); Cardiolipin synthase (CRLS1, Q9UJA2); Glycerol-3-phosphate acyltransferase

Genes in the diagram
GPAM

Metabolites
Coenzyme A; Cytidine monophosphate; Cytidine triphosphate; Dihydroxyacetone phosphate; Eicosadienoyl-CoA; Glycerol 3-phosphate; Hydrogen Ion; LysoPA(20:2(11Z,14Z)/0:0); NAD; NADH; PA(20:2(11Z,14Z)/14:0); PG(16:0/16:0); Phosphate; Pyrophosphate; Tetradecanoyl-CoA ; Water

Reactions among these elements
1. Dihydroxyacetone phosphate + NADH => Glycerol 3-phosphate + NAD; catalyst: Glycerol-3-phosphate dehydrogenase [NAD(+)], cytoplasmic (GPD1)
2. Eicosadienoyl-CoA + Glycerol 3-phosphate => Coenzyme A + LysoPA(20:2(11Z,14Z)/0:0); catalyst: Glycerol-3-phosphate acyltransferase (GPAM)

References
PMID 16678169, PMID 21173190, PMID 22409430, PMID 18238778, PMID 16460752, PMID 24549054, PMID 7772607, PMID 14702039, PMID 17974005